A KEGG organism pathway
Organism: Achromobacter denitrificans (Prokaryotes > Bacteria > Betaproteobacteria > Achromobacter) (part 2 of 8)
Projected from a reference pathway through KEGG orthologs, so not all of it need apply to this organism.

[Reaction sequence 7]
(2) 1-(5-Phospho-D-ribosyl)-ATP <=> Phosphoribosyl-AMP. 1-(5-Phospho-D-ribosyl)-ATP + H2O <=> Phosphoribosyl-AMP + Diphosphate (R04035, EC 3.6.1.31). Catalysed by phosphoribosyl-ATP pyrophosphohydrolase: APT56_01190.
(3) Phosphoribosyl-AMP <=> 5-(5-Phospho-D-ribosylaminoformimino)-1-(5-phosphoribosyl)-imidazole-4-carboxamide. Phosphoribosyl-AMP + H2O <=> 5-(5-Phospho-D-ribosylaminoformimino)-1-(5-phosphoribosyl)-imidazole-4-carboxamide (R04037, EC 3.5.4.19). Catalysed by phosphoribosyl-AMP cyclohydrolase: hisI (APT56_01195).
(4) 5-(5-Phospho-D-ribosylaminoformimino)-1-(5-phosphoribosyl)-imidazole-4-carboxamide <=> N-(5'-Phospho-D-1'-ribulosylformimino)-5-amino-1-(5''-phospho-D-ribosyl)-4-imidazolecarboxamide (R04640, EC 5.3.1.16). Catalysed by phosphoribosylformimino-5-aminoimidazole carboxamide ribotide isomerase: APT56_01205.
(5) N-(5'-Phospho-D-1'-ribulosylformimino)-5-amino-1-(5''-phospho-D-ribosyl)-4-imidazolecarboxamide <=> D-erythro-1-(Imidazol-4-yl)glycerol 3-phosphate. N-(5'-Phospho-D-1'-ribulosylformimino)-5-amino-1-(5''-phospho-D-ribosyl)-4-imidazolecarboxamide + L-Glutamine <=> D-erythro-1-(Imidazol-4-yl)glycerol 3-phosphate + 1-(5'-Phosphoribosyl)-5-amino-4-imidazolecarboxamide + L-Glutamate (R04558, EC 4.3.2.10). Catalysed by imidazole glycerol-phosphate synthase subunit HisF: APT56_01200; imidazole glycerol-phosphate synthase subunit HisH: hisH (APT56_01210).
(6) D-erythro-1-(Imidazol-4-yl)glycerol 3-phosphate <=> 3-(Imidazol-4-yl)-2-oxopropyl phosphate. D-erythro-1-(Imidazol-4-yl)glycerol 3-phosphate <=> 3-(Imidazol-4-yl)-2-oxopropyl phosphate + H2O (R03457, EC 4.2.1.19). Catalysed by imidazoleglycerol-phosphate dehydratase: APT56_01215.
(7) 3-(Imidazol-4-yl)-2-oxopropyl phosphate <=> L-Histidinol phosphate. L-Histidinol phosphate + 2-Oxoglutarate <=> 3-(Imidazol-4-yl)-2-oxopropyl phosphate + L-Glutamate (R03243, EC 2.6.1.9). Catalysed by histidinol-phosphate aminotransferase: APT56_01220, APT56_07550, APT56_09540.
(8) L-Histidinol phosphate <=> L-Histidinol. L-Histidinol phosphate + H2O <=> L-Histidinol + Orthophosphate (R03013, EC 3.1.3.15). Catalysed by histidinol-phosphatase: APT56_00085; histidinol-phosphatase: APT56_04830.
(9) L-Histidinol <=> L-Histidinal. L-Histidinol + NAD+ <=> L-Histidinal + NADH + H+ (R03012, EC 1.1.1.23). Catalysed by histidinol dehydrogenase: APT56_01225.
(10) L-Histidinal <=> L-Histidine. L-Histidinal + H2O + NAD+ <=> L-Histidine + NADH + H+ (R01163, EC 1.1.1.23). Catalysed by histidinol dehydrogenase: APT56_01225.

[Reaction sequence 8]
(1) L-Aspartate <=> 4-Phospho-L-aspartate. ATP + L-Aspartate <=> ADP + 4-Phospho-L-aspartate (R00480, EC 2.7.2.4). Catalysed by aspartate kinase: APT56_20235.
(2) 4-Phospho-L-aspartate <=> L-Aspartate 4-semialdehyde. L-Aspartate 4-semialdehyde + Orthophosphate + NADP+ <=> 4-Phospho-L-aspartate + NADPH + H+ (R02291, EC 1.2.1.11). Catalysed by aspartate-semialdehyde dehydrogenase: APT56_09795.
(3) L-Aspartate 4-semialdehyde <=> (2S,4S)-4-Hydroxy-2,3,4,5-tetrahydrodipicolinate. L-Aspartate 4-semialdehyde + Pyruvate <=> (2S,4S)-4-Hydroxy-2,3,4,5-tetrahydrodipicolinate + H2O (R10147, EC 4.3.3.7). Catalysed by 4-hydroxy-tetrahydrodipicolinate synthase: APT56_05670, APT56_05840, APT56_20480, APT56_23860, APT56_25735, APT56_27475.
(4) (2S,4S)-4-Hydroxy-2,3,4,5-tetrahydrodipicolinate <=> 2,3,4,5-Tetrahydrodipicolinate. 2,3,4,5-Tetrahydrodipicolinate + NAD+ + H2O <=> (2S,4S)-4-Hydroxy-2,3,4,5-tetrahydrodipicolinate + NADH + H+ (R04198, EC 1.17.1.8). Catalysed by 4-hydroxy-tetrahydrodipicolinate reductase: APT56_05545. Alternatively: 2,3,4,5-Tetrahydrodipicolinate + NADP+ + H2O <=> (2S,4S)-4-Hydroxy-2,3,4,5-tetrahydrodipicolinate + NADPH + H+ (R04199, EC 1.17.1.8). Catalysed by 4-hydroxy-tetrahydrodipicolinate reductase: APT56_05545.
(5) 2,3,4,5-Tetrahydrodipicolinate <=> N-Succinyl-2-L-amino-6-oxoheptanedioate. Succinyl-CoA + 2,3,4,5-Tetrahydrodipicolinate + H2O <=> CoA + N-Succinyl-2-L-amino-6-oxoheptanedioate (R04365, EC 2.3.1.117). Catalysed by 2,3,4,5-tetrahydropyridine-2,6-dicarboxylate N-succinyltransferase: APT56_02235, dapD (APT56_17910).
(6) N-Succinyl-2-L-amino-6-oxoheptanedioate <=> N-Succinyl-LL-2,6-diaminoheptanedioate. N-Succinyl-LL-2,6-diaminoheptanedioate + 2-Oxoglutarate <=> N-Succinyl-2-L-amino-6-oxoheptanedioate + L-Glutamate (R04475, EC 2.6.1.17). Catalysed by acetylornithine/N-succinyldiaminopimelate aminotransferase: argD (APT56_00700), APT56_08885; N-succinyldiaminopimelate aminotransferase: APT56_17905.
(7) N-Succinyl-LL-2,6-diaminoheptanedioate <=> LL-2,6-Diaminoheptanedioate. N-Succinyl-LL-2,6-diaminoheptanedioate + H2O <=> Succinate + LL-2,6-Diaminoheptanedioate (R02734, EC 3.5.1.18). Catalysed by succinyl-diaminopimelate desuccinylase: APT56_07215, APT56_17915.
(8) LL-2,6-Diaminoheptanedioate <=> meso-2,6-Diaminoheptanedioate (R02735, EC 5.1.1.7). Catalysed by diaminopimelate epimerase: APT56_27180.
(9) meso-2,6-Diaminoheptanedioate <=> L-Lysine. meso-2,6-Diaminoheptanedioate <=> L-Lysine + CO2 (R00451, EC 4.1.1.20). Catalysed by diaminopimelate decarboxylase: APT56_18305, APT56_27610.

[Reaction sequence 9]
(1) Malonyl-[acyl-carrier protein] <=> Malonyl-[acp] methyl ester. S-Adenosyl-L-methionine + Malonyl-[acyl-carrier protein] <=> S-Adenosyl-L-homocysteine + Malonyl-[acp] methyl ester (R09543, EC 2.1.1.197). Catalysed by malonyl-CoA O-methyltransferase: APT56_21100, APT56_26430.
(2) Malonyl-[acp] methyl ester <=> 3-Ketoglutaryl-[acp] methyl ester. Malonyl-[acp] methyl ester + Malonyl-[acyl-carrier protein] <=> 3-Ketoglutaryl-[acp] methyl ester + CO2 + Acyl-carrier protein (R10115, EC 2.3.1.179, 2.3.1.41). Catalysed by 3-oxoacyl-[acyl-carrier-protein] synthase I: APT56_10575; 3-oxoacyl-[acyl-carrier-protein] synthase II: APT56_06800, APT56_10560, APT56_15735.
(3) 3-Ketoglutaryl-[acp] methyl ester <=> 3-Hydroxyglutaryl-[acp] methyl ester. 3-Ketoglutaryl-[acp] methyl ester + NADPH + H+ <=> 3-Hydroxyglutaryl-[acp] methyl ester + NADP+ (R10116, EC 1.1.1.100). Catalysed by 3-oxoacyl-[acyl-carrier protein] reductase: APT56_04415, APT56_04570, fabG, APT56_11160, APT56_18405, APT56_19675, APT56_25945, APT56_26040.
(4) 3-Hydroxyglutaryl-[acp] methyl ester <=> Enoylglutaryl-[acp] methyl ester. 3-Hydroxyglutaryl-[acp] methyl ester <=> Enoylglutaryl-[acp] methyl ester + H2O (R10117, EC 4.2.1.59). Catalysed by 3-hydroxyacyl-[acyl-carrier-protein] dehydratase: fabZ.
(5) Enoylglutaryl-[acp] methyl ester <=> Glutaryl-[acp] methyl ester. Enoylglutaryl-[acp] methyl ester + NADPH + H+ <=> Glutaryl-[acp] methyl ester + NADP+ (R10118, EC 1.3.1.10). Catalysed by enoyl-[acyl-carrier protein] reductase I: APT56_03875, APT56_22580.
(6) Glutaryl-[acp] methyl ester <=> 3-Ketopimeloyl-[acp] methyl ester. Glutaryl-[acp] methyl ester + Malonyl-[acyl-carrier protein] <=> 3-Ketopimeloyl-[acp] methyl ester + CO2 + Acyl-carrier protein (R10119, EC 2.3.1.179, 2.3.1.41). Catalysed by 3-oxoacyl-[acyl-carrier-protein] synthase I: APT56_10575; 3-oxoacyl-[acyl-carrier-protein] synthase II: APT56_06800, APT56_10560, APT56_15735.
(7) 3-Ketopimeloyl-[acp] methyl ester <=> 3-Hydroxypimeloyl-[acp] methyl ester. 3-Ketopimeloyl-[acp] methyl ester + NADPH + H+ <=> 3-Hydroxypimeloyl-[acp] methyl ester + NADP+ (R10120, EC 1.1.1.100). Catalysed by 3-oxoacyl-[acyl-carrier protein] reductase: APT56_04415, APT56_04570, fabG, APT56_11160, APT56_18405, APT56_19675, APT56_25945, APT56_26040.
(8) 3-Hydroxypimeloyl-[acp] methyl ester <=> Enoylpimeloyl-[acp] methyl ester. 3-Hydroxypimeloyl-[acp] methyl ester <=> Enoylpimeloyl-[acp] methyl ester + H2O (R10121, EC 4.2.1.59). Catalysed by 3-hydroxyacyl-[acyl-carrier-protein] dehydratase: fabZ.
(9) Enoylpimeloyl-[acp] methyl ester <=> Pimeloyl-[acyl-carrier protein] methyl ester. Enoylpimeloyl-[acp] methyl ester + NADPH + H+ <=> Pimeloyl-[acyl-carrier protein] methyl ester + NADP+ (R10122, EC 1.3.1.10). Catalysed by enoyl-[acyl-carrier protein] reductase I: APT56_03875, APT56_22580.
(10) Pimeloyl-[acyl-carrier protein] methyl ester <=> Pimeloyl-[acyl-carrier protein]. Pimeloyl-[acyl-carrier protein] methyl ester + H2O <=> Pimeloyl-[acyl-carrier protein] + Methanol (R09725, EC 3.1.1.85). Catalysed by pimeloyl-[acyl-carrier protein] methyl ester esterase: APT56_21095.

[Reaction sequence 10]
(1) Oxaloacetate + Propanoyl-CoA <=> 2-Methylcitrate. 2-Methylcitrate + CoA <=> Propanoyl-CoA + Oxaloacetate + H2O (R00931, EC 2.3.3.5). Catalysed by 2-methylcitrate synthase: APT56_07140.
(2) 2-Methylcitrate <=> 2-Methyl-trans-aconitate. 2-Methylcitrate <=> 2-Methyl-trans-aconitate + H2O (R11263, EC 4.2.1.117). Catalysed by 2-methylcitrate dehydratase (2-methyl-trans-aconitate forming): APT56_25120.
(3) 2-Methyl-trans-aconitate <=> (Z)-But-2-ene-1,2,3-tricarboxylate (R11264, EC 5.3.3.-). Catalysed by 2-methylaconitate isomerase: APT56_25125.
* Alternative to steps 2-3: 2-Methylcitrate <=> (Z)-But-2-ene-1,2,3-tricarboxylate. 2-Methylcitrate <=> (Z)-But-2-ene-1,2,3-tricarboxylate + H2O (R04424, EC 4.2.1.79). Catalysed by 2-methylcitrate dehydratase: prpD (APT56_07135).
(4) (Z)-But-2-ene-1,2,3-tricarboxylate <=> (2S,3R)-3-Hydroxybutane-1,2,3-tricarboxylate. (2S,3R)-3-Hydroxybutane-1,2,3-tricarboxylate <=> (Z)-But-2-ene-1,2,3-tricarboxylate + H2O (R04425, EC 4.2.1.99). Catalysed by aconitate hydratase 2 / 2-methylisocitrate dehydratase: APT56_21740; aconitate hydratase A / 2-methylisocitrate dehydratase: acnA, APT56_23520.
(5) (2S,3R)-3-Hydroxybutane-1,2,3-tricarboxylate <=> Succinate. (2S,3R)-3-Hydroxybutane-1,2,3-tricarboxylate <=> Pyruvate + Succinate (R00409, EC 4.1.3.30). Catalysed by isocitrate/methylisocitrate lyase: APT56_21140; methylisocitrate lyase: prpB (APT56_07145).
(6) Succinate <=> Fumarate. Reaction R02164 (APT56_07170, sdhB, APT56_07160, APT56_07165), as in step 8 of reaction sequence 3.
(7) Fumarate <=> (S)-Malate. Reaction R01082 (APT56_04715, APT56_04875), as in step 9 of reaction sequence 3.
(8) (S)-Malate <=> Oxaloacetate. Reaction R00342 (APT56_07150), as in step 10 of reaction sequence 3. Alternatively: Reaction R00361 (APT56_13910), as in step 10 of reaction sequence 3.

[Reaction sequence 11]
(1) L-Leucine <=> 4-Methyl-2-oxopentanoate. L-Leucine + 2-Oxoglutarate <=> 4-Methyl-2-oxopentanoate + L-Glutamate (R01090, EC 2.6.1.42). Catalysed by branched-chain amino acid aminotransferase: APT56_05380, APT56_06610.
(2) 4-Methyl-2-oxopentanoate + Enzyme N6-(lipoyl)lysine => [Dihydrolipoyllysine-residue (2-methylpropanoyl)transferase] S-(3-methylbutanoyl)dihydrolipoyllysine. 4-Methyl-2-oxopentanoate + Thiamin diphosphate <=> 3-Methyl-1-hydroxybutyl-ThPP + CO2 (R07601, EC 1.2.4.4). Catalysed by 2-oxoisovalerate dehydrogenase E1 component subunit alpha: APT56_11565; 2-oxoisovalerate dehydrogenase E1 component subunit beta: APT56_11570; 2-oxoisovalerate dehydrogenase E1 component: APT56_25865. Then: 3-Methyl-1-hydroxybutyl-ThPP + Enzyme N6-(lipoyl)lysine <=> [Dihydrolipoyllysine-residue (2-methylpropanoyl)transferase] S-(3-methylbutanoyl)dihydrolipoyllysine + Thiamin diphosphate (R07602, EC 1.2.4.4). Catalysed by 2-oxoisovalerate dehydrogenase E1 component subunit alpha: APT56_11565; 2-oxoisovalerate dehydrogenase E1 component subunit beta: APT56_11570; 2-oxoisovalerate dehydrogenase E1 component: APT56_25865.
(3) [Dihydrolipoyllysine-residue (2-methylpropanoyl)transferase] S-(3-methylbutanoyl)dihydrolipoyllysine <=> 3-Methylbutanoyl-CoA + Enzyme N6-(dihydrolipoyl)lysine. 3-Methylbutanoyl-CoA + Enzyme N6-(dihydrolipoyl)lysine <=> CoA + [Dihydrolipoyllysine-residue (2-methylpropanoyl)transferase] S-(3-methylbutanoyl)dihydrolipoyllysine (R04097, EC 2.3.1.168). Catalysed by 2-oxoisovalerate dehydrogenase E2 component (dihydrolipoyl transacylase): APT56_11575.
(4) Enzyme N6-(dihydrolipoyl)lysine <=> Enzyme N6-(lipoyl)lysine. Reaction R07618 (APT56_07250, APT56_11580, APT56_11845, APT56_15120, APT56_25880), as in step 6 of reaction sequence 3.
(5) From the product of step 3: 3-Methylbutanoyl-CoA <=> 3-Methylcrotonyl-CoA. 3-Methylbutanoyl-CoA + FAD <=> 3-Methylcrotonyl-CoA + FADH2 (R04095, EC 1.3.8.4, 1.3.8.7). Catalysed by acyl-CoA dehydrogenase: APT56_12170, APT56_14855, APT56_21345; isovaleryl-CoA dehydrogenase: APT56_00835.
(6) 3-Methylcrotonyl-CoA <=> 3-Methylglutaconyl-CoA. ATP + 3-Methylcrotonyl-CoA + HCO3- <=> ADP + Orthophosphate + 3-Methylglutaconyl-CoA (R04138, EC 6.4.1.4). Catalysed by 3-methylcrotonyl-CoA carboxylase alpha subunit: APT56_00815; 3-methylcrotonyl-CoA carboxylase beta subunit: APT56_00820.
(7) 3-Methylglutaconyl-CoA <=> (S)-3-Hydroxy-3-methylglutaryl-CoA. (S)-3-Hydroxy-3-methylglutaryl-CoA <=> 3-Methylglutaconyl-CoA + H2O (R02085, EC 4.2.1.18). Catalysed by methylglutaconyl-CoA hydratase: APT56_10835.
(8) (S)-3-Hydroxy-3-methylglutaryl-CoA <=> Acetoacetate. (S)-3-Hydroxy-3-methylglutaryl-CoA <=> Acetyl-CoA + Acetoacetate (R01360, EC 4.1.3.4). Catalysed by hydroxymethylglutaryl-CoA lyase: APT56_06000, APT56_22085, APT56_25205, APT56_26530.

[Reaction sequence 12]
(1) Oxaloacetate <=> Phosphoenolpyruvate. GTP + Oxaloacetate <=> GDP + Phosphoenolpyruvate + CO2 (R00431, EC 4.1.1.32). Catalysed by phosphoenolpyruvate carboxykinase (GTP): APT56_10855. Alternatively: ITP + Oxaloacetate <=> IDP + Phosphoenolpyruvate + CO2 (R00726, EC 4.1.1.32). Catalysed by phosphoenolpyruvate carboxykinase (GTP): APT56_10855.
(2) Phosphoenolpyruvate <=> 2-Phospho-D-glycerate. 2-Phospho-D-glycerate <=> Phosphoenolpyruvate + H2O (R00658, EC 4.2.1.11). Catalysed by enolase 1/2/3: eno (APT56_07070), eno (APT56_16285).
(3) 2-Phospho-D-glycerate <=> 3-Phospho-D-glycerate (R01518, EC 5.4.2.11). Catalysed by 2,3-bisphosphoglycerate-dependent phosphoglycerate mutase: gpmA (APT56_26390); 2,3-bisphosphoglycerate-dependent phosphoglycerate mutase: APT56_21940.
(4) 3-Phospho-D-glycerate <=> 3-Phospho-D-glyceroyl phosphate. ATP + 3-Phospho-D-glycerate <=> ADP + 3-Phospho-D-glyceroyl phosphate (R01512, EC 2.7.2.3). Catalysed by phosphoglycerate kinase: APT56_22595.
(5) 3-Phospho-D-glyceroyl phosphate <=> D-Glyceraldehyde 3-phosphate. D-Glyceraldehyde 3-phosphate + Orthophosphate + NAD+ <=> 3-Phospho-D-glyceroyl phosphate + NADH + H+ (R01061, EC 1.2.1.12). Catalysed by glyceraldehyde 3-phosphate dehydrogenase (phosphorylating): gapA (APT56_22600).
(6) D-Glyceraldehyde 3-phosphate <=> Glycerone phosphate (R01015, EC 5.3.1.1). Catalysed by triosephosphate isomerase (TIM): APT56_06020.
(7) Glycerone phosphate + D-Glyceraldehyde 3-phosphate <=> D-Fructose 1,6-bisphosphate. D-Fructose 1,6-bisphosphate <=> Glycerone phosphate + D-Glyceraldehyde 3-phosphate (R01068, EC 4.1.2.13). Catalysed by fructose-bisphosphate aldolase, class II: APT56_22320.
(8) D-Fructose 1,6-bisphosphate <=> D-Fructose 6-phosphate. D-Fructose 1,6-bisphosphate + H2O <=> D-Fructose 6-phosphate + Orthophosphate (R00762, EC 3.1.3.11). Catalysed by fructose-1,6-bisphosphatase I: APT56_08400.

[Reaction sequence 13]
(1) Chorismate <=> 4-Hydroxybenzoate. 4-Hydroxybenzoate + Pyruvate <=> Chorismate (R01302, EC 4.1.3.40). Catalysed by chorismate lyase: APT56_11770.
(2) 4-Hydroxybenzoate + all-trans-Polyprenyl diphosphate <=> 4-Hydroxy-3-polyprenylbenzoate. all-trans-Polyprenyl diphosphate + 4-Hydroxybenzoate <=> 4-Hydroxy-3-polyprenylbenzoate + Diphosphate (R05000, EC 2.5.1.39). Catalysed by 4-hydroxybenzoate polyprenyltransferase: APT56_27490.
(3) 4-Hydroxy-3-polyprenylbenzoate <=> 2-Polyprenylphenol. 2-Polyprenylphenol + CO2 <=> 4-Hydroxy-3-polyprenylbenzoate (R04985, EC 4.1.1.98). Catalysed by 4-hydroxy-3-polyprenylbenzoate decarboxylase: APT56_22650; flavin prenyltransferase: APT56_26135.
(4) 2-Polyprenylphenol <=> 2-Polyprenyl-6-hydroxyphenol. 2-Polyprenylphenol + NADPH + H+ + Oxygen <=> 2-Polyprenyl-6-hydroxyphenol + NADP+ + H2O (R08768, EC 1.14.13.240). Catalysed by 2-polyprenylphenol 6-hydroxylase: APT56_02060.
(5) 2-Polyprenyl-6-hydroxyphenol <=> 2-Polyprenyl-6-methoxyphenol. 2-Polyprenyl-6-hydroxyphenol + S-Adenosyl-L-methionine <=> 2-Polyprenyl-6-methoxyphenol + S-Adenosyl-L-homocysteine (R08769, EC 2.1.1.222). Catalysed by 2-polyprenyl-6-hydroxyphenyl methylase / 3-demethylubiquinone-9 3-methyltransferase: APT56_07525.
(6) 2-Polyprenyl-6-methoxyphenol <=> 2-Methoxy-6-all-trans-polyprenyl-1,4-benzoquinol. 2-Polyprenyl-6-methoxyphenol + Oxygen <=> 2-Methoxy-6-all-trans-polyprenyl-1,4-benzoquinol + H2O (R12658, EC 1.14.13.-). Catalysed by 2-octaprenyl-6-methoxyphenol hydroxylase: APT56_05315.
(7) 2-Methoxy-6-all-trans-polyprenyl-1,4-benzoquinol <=> 5-Methoxy-2-methyl-3-(all-trans-polyprenyl)benzene-1,4-diol. S-Adenosyl-L-methionine + 2-Methoxy-6-all-trans-polyprenyl-1,4-benzoquinol <=> S-Adenosyl-L-homocysteine + 5-Methoxy-2-methyl-3-(all-trans-polyprenyl)benzene-1,4-diol (R09737, EC 2.1.1.201). Catalysed by demethylmenaquinone methyltransferase / 2-methoxy-6-polyprenyl-1,4-benzoquinol methylase: APT56_02635.
(8) 5-Methoxy-2-methyl-3-(all-trans-polyprenyl)benzene-1,4-diol <=> 3-Demethylubiquinol. 5-Methoxy-2-methyl-3-(all-trans-polyprenyl)benzene-1,4-diol + Reduced acceptor + Oxygen <=> 3-Demethylubiquinol + Acceptor + H2O (R12067, EC 1.14.99.60). Catalysed by 3-demethoxyubiquinol 3-hydroxylase: APT56_24685.
(9) 3-Demethylubiquinol <=> Ubiquinol. S-Adenosyl-L-methionine + 3-Demethylubiquinol <=> S-Adenosyl-L-homocysteine + Ubiquinol (R12657, EC 2.1.1.64). Catalysed by 2-polyprenyl-6-hydroxyphenyl methylase / 3-demethylubiquinone-9 3-methyltransferase: APT56_07525.

[Reaction sequence 14]
(1) ADP <=> dADP. dADP + Thioredoxin disulfide + H2O <=> Thioredoxin + ADP (R02017, EC 1.17.4.1). Catalysed by ribonucleoside-diphosphate reductase alpha chain: APT56_03365, APT56_13850; ribonucleoside-diphosphate reductase beta chain: APT56_03360.
(2) dADP <=> dATP. ATP + dADP <=> ADP + dATP (R01137, EC 2.7.4.6). Catalysed by nucleoside-diphosphate kinase: APT56_09500.
(3) New starting compound: GDP <=> dGDP. dGDP + Thioredoxin disulfide + H2O <=> GDP + Thioredoxin (R02019, EC 1.17.4.1). Catalysed by ribonucleoside-diphosphate reductase alpha chain: APT56_03365, APT56_13850; ribonucleoside-diphosphate reductase beta chain: APT56_03360.
(4) dGDP <=> dGTP. ATP + dGDP <=> ADP + dGTP (R01857, EC 2.7.4.6). Catalysed by nucleoside-diphosphate kinase: APT56_09500.
(5) New starting compound: CDP <=> dCDP. dCDP + Thioredoxin disulfide + H2O <=> Thioredoxin + CDP (R02024, EC 1.17.4.1). Catalysed by ribonucleoside-diphosphate reductase alpha chain: APT56_03365, APT56_13850; ribonucleoside-diphosphate reductase beta chain: APT56_03360.
(6) dCDP <=> dCTP. ATP + dCDP <=> ADP + dCTP (R02326, EC 2.7.4.6). Catalysed by nucleoside-diphosphate kinase: APT56_09500.
(7) New starting compound: UDP <=> dUDP. dUDP + Thioredoxin disulfide + H2O <=> Thioredoxin + UDP (R02018, EC 1.17.4.1). Catalysed by ribonucleoside-diphosphate reductase alpha chain: APT56_03365, APT56_13850; ribonucleoside-diphosphate reductase beta chain: APT56_03360.
(8) dUDP <=> dUTP. ATP + dUDP <=> ADP + dUTP (R02331, EC 2.7.4.6). Catalysed by nucleoside-diphosphate kinase: APT56_09500.

[Reaction sequence 15]
(1) L-Glutamyl-tRNA(Glu) <=> (S)-4-Amino-5-oxopentanoate. Reaction R04109 (APT56_26155), as in step 2 of reaction sequence 6.
(2) (S)-4-Amino-5-oxopentanoate <=> 5-Aminolevulinate. Reaction R02272 (APT56_03140), as in step 3 of reaction sequence 6.
(3) 5-Aminolevulinate <=> Porphobilinogen. Reaction R00036 (APT56_27635), as in step 4 of reaction sequence 6.
(4) Porphobilinogen <=> Hydroxymethylbilane. Reaction R00084 (APT56_08285), as in step 5 of reaction sequence 6.
(5) Hydroxymethylbilane <=> Uroporphyrinogen III. Reaction R03165 (APT56_08290), as in step 6 of reaction sequence 6.
(6) Uroporphyrinogen III <=> Precorrin 2. 2 S-Adenosyl-L-methionine + Uroporphyrinogen III <=> 2 S-Adenosyl-L-homocysteine + Precorrin 2 (R03194, EC 2.1.1.107). Catalysed by uroporphyrin-III C-methyltransferase / precorrin-2 dehydrogenase / sirohydrochlorin ferrochelatase: APT56_22690; uroporphyrin-III C-methyltransferase: APT56_08295.
(7) Precorrin 2 <=> Sirohydrochlorin. Precorrin 2 + NAD+ <=> Sirohydrochlorin + NADH + H+ (R03947, EC 1.3.1.76). Catalysed by uroporphyrin-III C-methyltransferase / precorrin-2 dehydrogenase / sirohydrochlorin ferrochelatase: APT56_22690.
(8) Sirohydrochlorin <=> Siroheme. Siroheme + 2 H+ <=> Fe2+ + Sirohydrochlorin (R02864, EC 4.99.1.4). Catalysed by uroporphyrin-III C-methyltransferase / precorrin-2 dehydrogenase / sirohydrochlorin ferrochelatase: APT56_22690.

[Reaction sequence 16]
(1) Chorismate <=> 4-Hydroxybenzoate. Reaction R01302 (APT56_11770), as in step 1 of reaction sequence 13.
(2) 4-Hydroxybenzoate + all-trans-Polyprenyl diphosphate <=> 4-Hydroxy-3-polyprenylbenzoate. Reaction R05000 (APT56_27490), as in step 2 of reaction sequence 13.
(3) 4-Hydroxy-3-polyprenylbenzoate <=> 2-Polyprenylphenol. Reaction R04985 (APT56_22650, APT56_26135), as in step 3 of reaction sequence 13.
(4) 2-Polyprenylphenol <=> 2-Polyprenyl-6-hydroxyphenol. 2-Polyprenylphenol + Prephenate + Acceptor <=> 2-Polyprenyl-6-hydroxyphenol + Phenylpyruvate + CO2 + Reduced acceptor (R13439, EC 1.97.1.15). Catalysed by 2-(all-trans-polyprenyl)phenol 6-hydroxylase (prephenate) UbiU: APT56_12950; 2-(all-trans-polyprenyl)phenol 6-hydroxylase (prephenate) UbiV: APT56_12955.
(5) 2-Polyprenyl-6-hydroxyphenol <=> 2-Polyprenyl-6-methoxyphenol. Reaction R08769 (APT56_07525), as in step 5 of reaction sequence 13.
(6) 2-Polyprenyl-6-methoxyphenol <=> 2-Methoxy-6-all-trans-polyprenyl-1,4-benzoquinol. 2-Polyprenyl-6-methoxyphenol + Prephenate + Acceptor <=> 2-Methoxy-6-all-trans-polyprenyl-1,4-benzoquinol + Phenylpyruvate + CO2 + Reduced acceptor (R13440, EC 1.97.1.15). Catalysed by 2-(all-trans-polyprenyl)phenol 6-hydroxylase (prephenate) UbiU: APT56_12950; 2-(all-trans-polyprenyl)phenol 6-hydroxylase (prephenate) UbiV: APT56_12955.
(7) 2-Methoxy-6-all-trans-polyprenyl-1,4-benzoquinol <=> 5-Methoxy-2-methyl-3-(all-trans-polyprenyl)benzene-1,4-diol. Reaction R09737 (APT56_02635), as in step 7 of reaction sequence 13.
(8) 5-Methoxy-2-methyl-3-(all-trans-polyprenyl)benzene-1,4-diol <=> 3-Demethylubiquinol. 5-Methoxy-2-methyl-3-(all-trans-polyprenyl)benzene-1,4-diol + Prephenate + Acceptor <=> 3-Demethylubiquinol + Phenylpyruvate + CO2 + Reduced acceptor (R13441, EC 1.97.1.15). Catalysed by 2-(all-trans-polyprenyl)phenol 6-hydroxylase (prephenate) UbiU: APT56_12950; 2-(all-trans-polyprenyl)phenol 6-hydroxylase (prephenate) UbiV: APT56_12955.
(9) 3-Demethylubiquinol <=> Ubiquinol. Reaction R12657 (APT56_07525), as in step 9 of reaction sequence 13.

[Reaction sequence 17]
(1) GTP <=> Formamidopyrimidine nucleoside triphosphate. GTP + H2O <=> Formamidopyrimidine nucleoside triphosphate (R00428, EC 3.5.4.16). Catalysed by GTP cyclohydrolase IA: APT56_12700; GTP cyclohydrolase IB: APT56_08070.
(2) Formamidopyrimidine nucleoside triphosphate <=> 2,5-Diaminopyrimidine nucleoside triphosphate. Formamidopyrimidine nucleoside triphosphate + H2O <=> 2,5-Diaminopyrimidine nucleoside triphosphate + Formate (R05046, EC 3.5.4.16). Catalysed by GTP cyclohydrolase IA: APT56_12700; GTP cyclohydrolase IB: APT56_08070.
(3) 2,5-Diaminopyrimidine nucleoside triphosphate <=> 2,5-Diamino-6-(5'-triphosphoryl-3',4'-trihydroxy-2'-oxopentyl)-amino-4-oxopyrimidine (R05048, EC 3.5.4.16). Catalysed by GTP cyclohydrolase IA: APT56_12700; GTP cyclohydrolase IB: APT56_08070.
(4) 2,5-Diamino-6-(5'-triphosphoryl-3',4'-trihydroxy-2'-oxopentyl)-amino-4-oxopyrimidine <=> 7,8-Dihydroneopterin 3'-triphosphate. 7,8-Dihydroneopterin 3'-triphosphate + H2O <=> 2,5-Diamino-6-(5'-triphosphoryl-3',4'-trihydroxy-2'-oxopentyl)-amino-4-oxopyrimidine (R04639, EC 3.5.4.16). Catalysed by GTP cyclohydrolase IA: APT56_12700; GTP cyclohydrolase IB: APT56_08070.
(5) 7,8-Dihydroneopterin 3'-triphosphate <=> 6-Carboxy-5,6,7,8-tetrahydropterin. 7,8-Dihydroneopterin 3'-triphosphate + H2O <=> 6-Carboxy-5,6,7,8-tetrahydropterin + Acetaldehyde + Triphosphate (R09959, EC 4.1.2.50). Catalysed by 6-pyruvoyltetrahydropterin/6-carboxytetrahydropterin synthase: APT56_15550.
(6) 6-Carboxy-5,6,7,8-tetrahydropterin <=> 7-Carboxy-7-carbaguanine. 6-Carboxy-5,6,7,8-tetrahydropterin <=> 7-Carboxy-7-carbaguanine + Ammonia (R10002, EC 4.3.99.3). Catalysed by 7-carboxy-7-deazaguanine synthase: APT56_15545.
(7) 7-Carboxy-7-carbaguanine <=> 7-Cyano-7-carbaguanine. 2 ATP + Ammonia + 7-Carboxy-7-carbaguanine <=> 2 AMP + 2 Diphosphate + 7-Cyano-7-carbaguanine (R09978, EC 6.3.4.20). Catalysed by 7-cyano-7-deazaguanine synthase: APT56_25925.
(8) 7-Cyano-7-carbaguanine <=> 7-Aminomethyl-7-carbaguanine. 7-Aminomethyl-7-carbaguanine + 2 NADP+ <=> 7-Cyano-7-carbaguanine + 2 NADPH + 2 H+ (R07605, EC 1.7.1.13). Catalysed by 7-cyano-7-deazaguanine reductase: APT56_21145.

[Reaction sequence 18]
(1) Phosphoenolpyruvate + D-Erythrose 4-phosphate <=> 2-Dehydro-3-deoxy-D-arabino-heptonate 7-phosphate. Phosphoenolpyruvate + D-Erythrose 4-phosphate + H2O <=> 2-Dehydro-3-deoxy-D-arabino-heptonate 7-phosphate + Orthophosphate (R01826, EC 2.5.1.54). Catalysed by 3-deoxy-7-phosphoheptulonate synthase: APT56_08425, APT56_14415.
(2) 2-Dehydro-3-deoxy-D-arabino-heptonate 7-phosphate <=> 3-Dehydroquinate. 2-Dehydro-3-deoxy-D-arabino-heptonate 7-phosphate <=> 3-Dehydroquinate + Orthophosphate (R03083, EC 4.2.3.4). Catalysed by 3-dehydroquinate synthase: APT56_27575.
(3) 3-Dehydroquinate <=> 3-Dehydroshikimate. 3-Dehydroquinate <=> 3-Dehydroshikimate + H2O (R03084, EC 4.2.1.10). Catalysed by 3-dehydroquinate dehydratase II: APT56_03290.
(4) 3-Dehydroshikimate <=> Shikimate. Shikimate + NADP+ <=> 3-Dehydroshikimate + NADPH + H+ (R02413, EC 1.1.1.25). Catalysed by shikimate dehydrogenase: aroE (APT56_03235).
(5) Shikimate <=> Shikimate 3-phosphate. ATP + Shikimate <=> ADP + Shikimate 3-phosphate (R02412, EC 2.7.1.71). Catalysed by shikimate kinase: APT56_27580.
(6) Shikimate 3-phosphate <=> 5-O-(1-Carboxyvinyl)-3-phosphoshikimate. Phosphoenolpyruvate + Shikimate 3-phosphate <=> Orthophosphate + 5-O-(1-Carboxyvinyl)-3-phosphoshikimate (R03460, EC 2.5.1.19). Catalysed by 3-phosphoshikimate 1-carboxyvinyltransferase: APT56_07560.
(7) 5-O-(1-Carboxyvinyl)-3-phosphoshikimate <=> Chorismate. 5-O-(1-Carboxyvinyl)-3-phosphoshikimate <=> Chorismate + Orthophosphate (R01714, EC 4.2.3.5). Catalysed by chorismate synthase: APT56_09725.

[Reaction sequence 19]
(1) L-Aspartate <=> Iminoaspartate. L-Aspartate + Oxygen <=> Iminoaspartate + Hydrogen peroxide (R00481, EC 1.4.3.16). Catalysed by L-aspartate oxidase: APT56_01540. Alternatively: L-Aspartate + NAD+ <=> Iminoaspartate + NADH + H+ (R07410, EC 1.4.1.21). Catalysed by aspartate dehydrogenase: APT56_18815. Alternatively: L-Aspartate + NADP+ <=> Iminoaspartate + NADPH + H+ (R07407, EC 1.4.1.21). Catalysed by aspartate dehydrogenase: APT56_18815.
(2) Iminoaspartate <=> Quinolinate. Quinolinate + 2 H2O + Orthophosphate <=> Iminoaspartate + Glycerone phosphate (R04292, EC 2.5.1.72). Catalysed by quinolinate synthase: APT56_01545.
(3) Quinolinate <=> Nicotinate D-ribonucleotide. Nicotinate D-ribonucleotide + Diphosphate + CO2 <=> Quinolinate + 5-Phospho-alpha-D-ribose 1-diphosphate (R03348, EC 2.4.2.19). Catalysed by nicotinate-nucleotide pyrophosphorylase (carboxylating): APT56_03855.
(4) Nicotinate D-ribonucleotide <=> Deamino-NAD+. ATP + Nicotinate D-ribonucleotide <=> Diphosphate + Deamino-NAD+ (R03005, EC 2.7.7.18). Catalysed by nicotinate-nucleotide adenylyltransferase: APT56_09205.
(5) Deamino-NAD+ <=> NAD+. ATP + Deamino-NAD+ + L-Glutamine + H2O <=> AMP + Diphosphate + NAD+ + L-Glutamate (R00257, EC 6.3.5.1). Catalysed by NAD+ synthase (glutamine-hydrolysing): nadE (APT56_11600).

[Reaction sequence 20]
(1) D-Fructose 6-phosphate <=> D-Glucosamine 6-phosphate. L-Glutamine + D-Fructose 6-phosphate <=> L-Glutamate + D-Glucosamine 6-phosphate (R00768, EC 2.6.1.16). Catalysed by glutamine---fructose-6-phosphate transaminase (isomerizing): APT56_01485.
(2) D-Glucosamine 6-phosphate <=> alpha-D-Glucosamine 1-phosphate. alpha-D-Glucosamine 1-phosphate <=> D-Glucosamine 6-phosphate (R02060, EC 5.4.2.10). Catalysed by phosphoglucosamine mutase: glmM (APT56_21875).
(3) alpha-D-Glucosamine 1-phosphate <=> N-Acetyl-alpha-D-glucosamine 1-phosphate. Acetyl-CoA + alpha-D-Glucosamine 1-phosphate <=> CoA + N-Acetyl-alpha-D-glucosamine 1-phosphate (R05332, EC 2.3.1.157). Catalysed by bifunctional UDP-N-acetylglucosamine pyrophosphorylase / glucosamine-1-phosphate N-acetyltransferase: glmU (APT56_01460).
(4) N-Acetyl-alpha-D-glucosamine 1-phosphate <=> UDP-N-acetyl-alpha-D-glucosamine. UTP + N-Acetyl-alpha-D-glucosamine 1-phosphate <=> Diphosphate + UDP-N-acetyl-alpha-D-glucosamine (R00416, EC 2.7.7.23). Catalysed by bifunctional UDP-N-acetylglucosamine pyrophosphorylase / glucosamine-1-phosphate N-acetyltransferase: glmU.
(5) UDP-N-acetyl-alpha-D-glucosamine <=> UDP-N-acetyl-3-(1-carboxyvinyl)-D-glucosamine. Phosphoenolpyruvate + UDP-N-acetyl-alpha-D-glucosamine <=> UDP-N-acetyl-3-(1-carboxyvinyl)-D-glucosamine + Orthophosphate (R00660, EC 2.5.1.7). Catalysed by UDP-N-acetylglucosamine 1-carboxyvinyltransferase: APT56_01235, APT56_17150.
(6) UDP-N-acetyl-3-(1-carboxyvinyl)-D-glucosamine <=> UDP-N-acetylmuramate. UDP-N-acetylmuramate + NAD+ <=> UDP-N-acetyl-3-(1-carboxyvinyl)-D-glucosamine + NADH + H+ (R03191, EC 1.3.1.98). Catalysed by UDP-N-acetylmuramate dehydrogenase: APT56_05540. Alternatively: UDP-N-acetylmuramate + NADP+ <=> UDP-N-acetyl-3-(1-carboxyvinyl)-D-glucosamine + NADPH + H+ (R03192, EC 1.3.1.98). Catalysed by UDP-N-acetylmuramate dehydrogenase: APT56_05540.

[Reaction sequence 21]
(1) Chorismate <=> Anthranilate. Chorismate + Ammonia <=> Anthranilate + Pyruvate + H2O (R00985, EC 4.1.3.27). Catalysed by anthranilate synthase component I: APT56_02035; anthranilate synthase component II: APT56_02030. Alternatively: Chorismate + L-Glutamine <=> Anthranilate + Pyruvate + L-Glutamate (R00986, EC 4.1.3.27). Catalysed by anthranilate synthase component I: APT56_02035; anthranilate synthase component II: APT56_02030.
(2) Anthranilate <=> N-(5-Phospho-D-ribosyl)anthranilate. N-(5-Phospho-D-ribosyl)anthranilate + Diphosphate <=> Anthranilate + 5-Phospho-alpha-D-ribose 1-diphosphate (R01073, EC 2.4.2.18). Catalysed by anthranilate phosphoribosyltransferase: trpD (APT56_02025).
(3) N-(5-Phospho-D-ribosyl)anthranilate <=> 1-(2-Carboxyphenylamino)-1-deoxy-D-ribulose 5-phosphate (R03509, EC 5.3.1.24). Catalysed by phosphoribosylanthranilate isomerase: APT56_09815.
(4) 1-(2-Carboxyphenylamino)-1-deoxy-D-ribulose 5-phosphate <=> Indoleglycerol phosphate. 1-(2-Carboxyphenylamino)-1-deoxy-D-ribulose 5-phosphate <=> Indoleglycerol phosphate + CO2 + H2O (R03508, EC 4.1.1.48). Catalysed by indole-3-glycerol phosphate synthase: trpC (APT56_02020).
(5) Indoleglycerol phosphate <=> L-Tryptophan. L-Serine + Indoleglycerol phosphate <=> L-Tryptophan + D-Glyceraldehyde 3-phosphate + H2O (R02722, EC 4.2.1.20). Catalysed by tryptophan synthase alpha chain: APT56_06710, trpA (APT56_17370); tryptophan synthase beta chain: APT56_06705, APT56_17375.

[Reaction sequence 22]
(1) L-Glutamate <=> N-Acetyl-L-glutamate. Acetyl-CoA + L-Glutamate <=> CoA + N-Acetyl-L-glutamate (R00259, EC 2.3.1.1). Catalysed by glutamate N-acetyltransferase / amino-acid N-acetyltransferase: argJ (APT56_02995); amino-acid N-acetyltransferase: APT56_09040.
(2) N-Acetyl-L-glutamate <=> N-Acetyl-L-glutamate 5-phosphate. ATP + N-Acetyl-L-glutamate <=> ADP + N-Acetyl-L-glutamate 5-phosphate (R02649, EC 2.7.2.8). Catalysed by acetylglutamate kinase: APT56_26735.
(3) N-Acetyl-L-glutamate 5-phosphate <=> N-Acetyl-L-glutamate 5-semialdehyde. N-Acetyl-L-glutamate 5-semialdehyde + Orthophosphate + NADP+ <=> N-Acetyl-L-glutamate 5-phosphate + NADPH + H+ (R03443, EC 1.2.1.38). Catalysed by N-acetyl-gamma-glutamyl-phosphate reductase: APT56_03490, APT56_13285.
(4) N-Acetyl-L-glutamate 5-semialdehyde <=> N-Acetylornithine. N-Acetylornithine + 2-Oxoglutarate <=> N-Acetyl-L-glutamate 5-semialdehyde + L-Glutamate (R02283, EC 2.6.1.11). Catalysed by acetylornithine/N-succinyldiaminopimelate aminotransferase: argD, APT56_08885.
(5) N-Acetylornithine <=> L-Ornithine. N-Acetylornithine + H2O <=> Acetate + L-Ornithine (R00669, EC 3.5.1.16). Catalysed by acetylornithine deacetylase: APT56_06700, APT56_17360, APT56_19445, APT56_22350. Alternatively: N-Acetylornithine + L-Glutamate <=> L-Ornithine + N-Acetyl-L-glutamate (R02282, EC 2.3.1.35). Catalysed by glutamate N-acetyltransferase / amino-acid N-acetyltransferase: argJ.

[Reaction sequence 23]
(1) Acetyl-CoA + Oxaloacetate <=> Citrate. Reaction R00351 (gltA, APT56_16040, APT56_26110, APT56_07140), as in step 1 of reaction sequence 3.

This pathway is Metabolic pathways - Achromobacter denitrificans.
KEGG pathway adt01100
